Tryptophan metabolism in [Coprobacillus] sp. CAG:698 (metagenomic species pangenome msp_1007)
Subsystem of Gut microbiome atlas model msp_1007, a genome-scale metabolic model of [Coprobacillus] sp. CAG:698 (metagenomic species pangenome msp_1007). It holds 5 reactions.
The model file names no subsystems; reactions are grouped by the subsystem or pathway that their identifiers have in BiGG, VMH, KEGG or MetaCyc, so a group may be only a fragment of its pathway.

reaction | equation | compartment | EC | gene rule | PMID
rxn00479: L-Tryptophan:oxygen 2-oxidoreductase(decarboxylating) | O2 + L-Tryptophan => H2O + CO2 + Indole-3-acetamide | cytosol | 1.13.12.3 | - | -
rxn02222: Indole-3-acetamide amidohydrolase | H2O + Indole-3-acetamide => NH3 + Indoleacetate | cytosol | 3.5.1.4 | - | -
rxn02219: 3-Indoleacetonitrile aminohydrolase | 2 H2O + 3-Indoleacetonitrile <=> NH3 + Indoleacetate | cytosol | 3.5.5.1 | - | -
rxn01937: Indole-3-acetaldehyde:NAD+ oxidoreductase | H2O + NAD + Indoleacetaldehyde => NADH + 2 H+ + Indoleacetate | cytosol | 1.2.1.3 | - | -
rxn03354: 5-Hydroxyindoleacetaldehyde:NAD+ oxidoreductase | H2O + NAD + 5-Hydroxyindoleacetaldehyde => NADH + 2 H+ + 5-Hydroxyindoleacetate | cytosol | 1.2.1.3 | - | -